One subsystem of AGORA2 Escherichia coli KTE7, a genome-scale metabolic model of Escherichia coli KTE7, version 2.01: 23 reactions and 22 genes.

1. Carbamoyl-Phosphate Synthase (Glutamine-Hydrolysing), EC 6.3.5.5
   2 ATP + L-glutamine + H2O + Bicarbonate -> 2 ADP + Carbamoyl phosphate + L-glutamate + 2 H+ + phosphate  (cytosol)
   Genes: 1169317.3.645_4.peg or 1169317.3.646_1.peg

2. aspartate carbamoyltransferase, EC 2.1.3.2
   L-aspartate + Carbamoyl phosphate -> N-Carbamoyl-L-aspartate + H+ + phosphate  (cytosol)
   Genes: 1169317.3.365_5.peg

3. Dihydroorotase, EC 3.5.2.3
   (S)-dihydroorotate + H2O <-> N-Carbamoyl-L-aspartate + H+  (cytosol)
   Genes: 1169317.3.1676_6.peg

4. CTP Synthase (Glutamine), EC 6.3.4.2
   ATP + L-glutamine + H2O + UTP -> ADP + CTP + L-glutamate + 2 H+ + phosphate  (cytosol)
   Genes: 1169317.3.3888_19.peg

5. dihydoorotic acid dehydrogenase (quinone8), EC 1.3.5.2
   (S)-dihydroorotate + Ubiquinone-8 -> Orotate + Ubiquinol-8  (cytosol)
   Genes: 1169317.3.1564_7.peg

6. Orotidine-5-phosphate pyrophosphate phosphoribosyltransferase, EC 2.4.2.10
   Orotate + 5-Phospho-alpha-D-ribose 1-diphosphate -> Orotidine 5-phosphate + Diphosphate  (cytosol)
   Genes: 1169317.3.4894_13.peg

7. Orotidine-5-Phosphate Decarboxylase, EC 4.1.1.23
   H+ + Orotidine 5-phosphate -> CO2 + UMP  (cytosol)
   Genes: 1169317.3.2225_14.peg

8. dihydroorotic acid (menaquinone-8), EC 1.3.5.2
   (S)-dihydroorotate + Menaquinone 8 -> Menaquinol 8 + Orotate  (cytosol)
   Genes: 1169317.3.1564_7.peg

9. Uridine Kinase (ATP:Uridine), EC 2.7.1.213, 2.7.1.48
   ATP + Uridine -> ADP + H+ + UMP  (cytosol)
   Genes: WAW_RS10800 or WP_001295424.1 or (WAW_RS06565 or WP_000808350.1)

10. cytidine kinase (dCTP:Cytidine), EC 2.7.1.48
   Cytidine + dCTP -> CMP + dCDP + H+  (cytosol)
   Genes: WAW_RS10800 or (WAW_RS06565 or WP_000808350.1)

11. cytidine kinase (dUTP:Cytidine), EC 2.7.1.48
   Cytidine + dUTP -> CMP + dUDP + H+  (cytosol)
   Genes: WAW_RS10800 or (WAW_RS06565 or WP_000808350.1)

12. cytidine kinase (dATP:Cytidine), EC 2.7.1.48
   Cytidine + dATP -> CMP + dADP + H+  (cytosol)
   Genes: WAW_RS10800 or (WP_000808350.1 or WAW_RS06565)

13. cytidine kinase (dGTP:Cytidine), EC 2.7.1.48
   Cytidine + dGTP -> CMP + dGDP + H+  (cytosol)
   Genes: WAW_RS10800 or (WP_000808350.1 or WAW_RS06565)

14. cytidine kinase (dTTP:Cytidine), EC 2.7.1.48
   Cytidine + dTTP -> CMP + dTDP + H+  (cytosol)
   Genes: WAW_RS10800 or (WP_000808350.1 or WAW_RS06565)

15. uridine kinase (GTP:Uridine), EC 2.7.1.48
   GTP + Uridine -> GDP + H+ + UMP  (cytosol)
   Genes: WAW_RS10800 or WP_001295424.1 or (WP_000808350.1 or WAW_RS06565)

16. uridine kinase (ITP:Uridine), EC 2.7.1.48
   ITP(3-) + Uridine -> H+ + IDP(3-) + UMP  (cytosol)
   Genes: WAW_RS10800 or WP_001295424.1 or (WAW_RS06565 or WP_000808350.1)

17. uridine kinase (UTP:Uridine), EC 2.7.1.48
   Uridine + UTP -> H+ + UDP + UMP  (cytosol)
   Genes: WAW_RS10800 or (WAW_RS06565 or WP_000808350.1)

18. uridine kinase (dCTP:Uridine), EC 2.7.1.48
   dCTP + Uridine -> dCDP + H+ + UMP  (cytosol)
   Genes: WAW_RS10800 or (WAW_RS06565 or WP_000808350.1)

19. uridine kinase (dUTP:Uridine), EC 2.7.1.48
   dUTP + Uridine -> dUDP + H+ + UMP  (cytosol)
   Genes: WAW_RS10800 or (WP_000808350.1 or WAW_RS06565)

20. uridine kinase (dATP:Uridine), EC 2.7.1.48
   dATP + Uridine -> dADP + H+ + UMP  (cytosol)
   Genes: WAW_RS10800 or (WAW_RS06565 or WP_000808350.1)

21. uridine kinase (dGTP:Uridine), EC 2.7.1.48
   dGTP + Uridine -> dGDP + H+ + UMP  (cytosol)
   Genes: WAW_RS10800 or (WAW_RS06565 or WP_000808350.1)

22. uridine kinase (dTTP:Uridine), EC 2.7.1.48
   dTTP + Uridine -> dTDP + H+ + UMP  (cytosol)
   Genes: WAW_RS10800 or (WP_000808350.1 or WAW_RS06565)

23. yUMP synthetase, EC 4.2.1.70
   alpha-D-Ribose 5-phosphate + uracil <-> H2O + Pseudouridine 5-phosphate  (cytosol)
   Genes: (WAW_RS04320 and WAW_RS09375) or (WAW_RS14590 and (WAW_RS07895 or WP_000079096.1) and WAW_RS16710 and (WP_000846343.1 or WAW_RS16955) and WAW_RS21805 and WAW_RS10025)

Genes: 1169317.3.365_5.peg, 1169317.3.645_4.peg, 1169317.3.646_1.peg, 1169317.3.3888_19.peg, 1169317.3.1564_7.peg, 1169317.3.1676_6.peg, 1169317.3.2225_14.peg, 1169317.3.4894_13.peg, WAW_RS10800, WP_001295424.1, WAW_RS06565, WP_000808350.1, WAW_RS04320, WAW_RS09375, WAW_RS14590, WAW_RS07895, WP_000079096.1, WAW_RS16710, WP_000846343.1, WAW_RS16955, WAW_RS21805, WAW_RS10025

Subsystem: Pyrimidine synthesis